D-Glutamine and D-glutamate metabolism in Lacticaseibacillus paracasei subsp. paracasei Lpp120
Subsystem of Lactobacillus paracasei subsp. paracasei Lpp120 (Tjmoutinho/Lactobacillus), a genome-scale metabolic model of Lacticaseibacillus paracasei subsp. paracasei Lpp120. It holds 3 reactions and 3 genes.
The model file names no subsystems; reactions are grouped by the subsystem or pathway that their identifiers have in BiGG, VMH, KEGG or MetaCyc, so a group may be only a fragment of its pathway.

1. glutamate racemase (rxn00193_c), EC 5.1.1.3
   L-Glutamate <-> D-Glutamate  (cytosol)
   Genes: 1256223_._3_._peg_._795 or 1256223_._3_._peg_._1432

2. UDP-N-acetylmuramoyl-L-alanine:D-glutamate ligase(ADP-forming) (rxn02008_c), EC 6.3.2.9
   ATP + D-Glutamate + UDP-N-acetylmuramoyl-L-alanine -> ADP + Phosphate + H+ + UDP-N-acetylmuramoyl-L-alanyl-D-glutamate  (cytosol)
   Genes: 1256223_._3_._peg_._2043

3. UDP-N-acetylmuramate:L-alanine ligase (ADP-forming) (rxn02286_c), EC 6.3.2.8
   ATP + L-Alanine + UDP-MurNAc -> ADP + Phosphate + H+ + UDP-N-acetylmuramoyl-L-alanine  (cytosol)

Genes: 1256223_._3_._peg_._2043, 1256223_._3_._peg_._795, 1256223_._3_._peg_._1432